Pyruvate metabolism in Streptococcus pneumoniae NorthCarolina6A 23
Subsystem of AGORA2 Streptococcus pneumoniae NorthCarolina6A 23, a genome-scale metabolic model of Streptococcus pneumoniae NorthCarolina6A 23, version 2.01. It holds 15 reactions and 18 genes.

1. acetaldehyde dehydrogenase (acetylating) (ACALD), EC 1.2.1.10
   Acetaldehyde + CoA + NAD+ <-> Acetyl-CoA + H+ + NADH  (cytosol)
   Genes: SPAR146_RS13285
   MetaNetX MNXR353

2. Acetyl-CoA:carbon-dioxide ligase (ADP-forming) (ACCOACL), EC 6.4.1.2
   Acetyl-CoA + Carboxybiotin-carboxyl-carrier protein -> Holocarboxylase (biotin covalent bound to Lys residue of apoC) + Malonyl-CoA  (cytosol)
   Genes: SPAR146_RS05790 and SPAR146_RS05795
   MetaNetX MNXR48676

3. phosphotransacetylase (PTAr), EC 2.3.1.8
   Acetyl-CoA + phosphate <-> Acetyl phosphate + CoA  (cytosol)
   Genes: SPAR146_RS08955
   MetaNetX MNXR4502

4. acetate kinase (ACKr), EC 2.7.2.1
   Acetate + ATP <-> Acetyl phosphate + ADP  (cytosol)
   Genes: SPAR146_RS13370
   MetaNetX MNXR390

5. alcohol dehydrogenase (glycerol) (ALCD19), EC 1.1.1.1
   D-Glyceraldehyde + H+ + NADH <-> Glycerol + NAD+  (cytosol)
   Genes: SPAR146_RS12285 or SPAR146_RS13285 or SPAR146_RS05155
   MetaNetX MNXR68334

6. Lactaldehyde Dehydrogenase (LCADi), EC 1.2.1.22
   H2O + (S)-lactaldehyde + NAD+ -> 2 H+ + L-lactate + NADH  (cytosol)
   Genes: SPAR146_RS14135
   Rhea 14280; KEGG R01446; MetaNetX MNXR101018

7. L-Lactate dehydrogenase, irreversible (L_LACD)
   2 Ferricytochrome c + L-lactate -> 2 Ferrocytochrome C + 2 H+ + Pyruvate  (cytosol)
   Genes: SPAR146_RS09420

8. pyruvate formate lyase (PFL), EC 2.3.1.54
   CoA + Pyruvate -> Acetyl-CoA + Formate  (cytosol)
   Genes: (SPAR146_RS05960 or SPAR146_RS04995) or (SPAR146_RS04965 or SPAR146_RS13010)
   MetaNetX MNXR4175

9. pyruvate oxidase (PYROX), EC 1.2.3.3
   H+ + O2 + phosphate + Pyruvate -> Acetyl phosphate + CO2 + Hydrogen peroxide  (cytosol)
   Genes: SPAR146_RS07125
   MetaNetX MNXR4372

10. L-Lactate dehydrogenase (ubiquinone) (L_LACD2), EC 1.1.2.3
   L-lactate + Ubiquinone-8 -> Pyruvate + Ubiquinol-8  (cytosol)
   Genes: SPAR146_RS09420
   MetaNetX MNXR55668

11. L-Lactate dehydrogenase (menaquinone) (L_LACD3), EC 1.1.2.3
   L-lactate + Menaquinone 8 -> Menaquinol 8 + Pyruvate  (cytosol)
   Genes: SPAR146_RS09420
   MetaNetX MNXR69304

12. phosphoenolpyruvate carboxylase, reversible (PPCr), EC 4.1.1.31
   H+ + Oxaloacetate + phosphate <-> CO2 + H2O + Phosphoenolpyruvate  (cytosol)
   Genes: SPAR146_RS08785
   MetaNetX MNXR4381

13. Dihydroxyacetone phosphotransferase (DHAPT), EC 2.7.1.121
   glycerone + Phosphoenolpyruvate -> Dihydroxyacetone phosphate + Pyruvate  (cytosol)
   Genes: SPAR146_RS09225 or SPAR146_RS09225
   MetaNetX MNXR1539

14. Hydroxyacylglutathione Hydrolase (GLYOX), EC 3.1.2.6
   H2O + (R)-S-lactoylglutathionate(1-) -> Reduced glutathione + H+ + D-lactate  (cytosol)
   Genes: SPAR146_RS11320
   Rhea 25248; KEGG R01736; MetaNetX MNXR100353

15. Lactoylglutathione Lyase (LGTHL), EC 4.4.1.5
   Reduced glutathione + methylglyoxal -> (R)-S-lactoylglutathionate(1-)  (cytosol)
   Genes: SPAR146_RS08285
   Rhea 19072; KEGG R02530; MetaNetX MNXR100355